One subsystem of lane121s003980_megahit (franciscozorrilla/soil_auxo), a genome-scale metabolic model of an organism or community that the file does not name: 4 reactions and 1 gene.
The model file names no subsystems; reactions are grouped by the subsystem or pathway that their identifiers have in BiGG, VMH, KEGG or MetaCyc, so a group may be only a fragment of its pathway.

1. Alpha-glucuronidase, de-branching xylan
   H2O + Xylan (4 backbone units, 1 glcur side chain) ⇌ D-Glucuronate + Xylotetraose  (cytosol)
   MetaNetX MNXR100232

2. Exo-xylosidase
   3 H2O + Xylotetraose ⇌ 4 D-Xylose  (cytosol)
   Genes: k141_75_flag_1_multi_213_9241_len_33798_6
   MetaNetX MNXR105258

3. Exo-xylosidase
   2 H2O + Xylotriose ⇌ 3 D-Xylose  (cytosol)
   Genes: k141_75_flag_1_multi_213_9241_len_33798_6
   MetaNetX MNXR105259

4. Exo-xylosidase
   H2O + Xylobiose ⇌ 2 D-Xylose  (cytosol)
   Genes: k141_75_flag_1_multi_213_9241_len_33798_6
   MetaNetX MNXR105260

Subsystem: Xylan Metabolism